Ascorbate and aldarate metabolism - Mycobacterium intracellulare subsp. chimaera
KEGG pathway mchi00053
Organism: Mycobacterium intracellulare subsp. chimaera (Prokaryotes > Bacteria > Actinomycetota > Mycobacterium)
Derived from the reference map by orthology, which does not show that the pathway is active here.
Class: Metabolism > Carbohydrate metabolism

[UDP-GlcA/GalA biosynthesis, UDP-Glc => UDP-GlcA => UDP-GalA (module M00999, complete in this genome)]
(1) UDP-glucose => UDP-glucuronate. UDP-glucose + H2O + 2 NAD+ <=> UDP-glucuronate + 2 NADH + 2 H+ (R00286, EC 1.1.1.22). Catalysed by UDPglucose 6-dehydrogenase: AN480_16215, AN480_24605.
(2) UDP-glucuronate <=> UDP-D-galacturonate (R01385, EC 5.1.3.6). Catalysed by UDP-glucuronate 4-epimerase: AN480_13685, AN480_05090.

[Further reactions]
* L-Galactose => L-Galactono-1,4-lactone. L-Galactose + NAD+ <=> L-Galactono-1,4-lactone + NADH + H+ (R07675, EC 1.1.1.122). Catalysed by D-threo-aldose 1-dehydrogenase: AN480_06205.
* D-Glucuronolactone <=> D-Glucarate. D-Glucuronolactone + NAD+ + 2 H2O <=> D-Glucarate + NADH + H+ (R02957, EC 1.2.1.3). Catalysed by aldehyde dehydrogenase (NAD+): AN480_03015, AN480_05160, AN480_09620, AN480_26115, AN480_25810, AN480_25295, AN480_05245, AN480_09790, AN480_23300, AN480_14990, AN480_06985, AN480_07280, AN480_20955, AN480_08410, AN480_17955, AN480_10725.
* 2,5-Dioxopentanoate <=> 2-Oxoglutarate. 2,5-Dioxopentanoate + NADP+ + H2O <=> 2-Oxoglutarate + NADPH + H+ (R00264, EC 1.2.1.3). Catalysed by aldehyde dehydrogenase (NAD+): AN480_03015, AN480_05160, AN480_09620, AN480_26115, AN480_25810, AN480_25295, AN480_05245, AN480_09790, AN480_23300, AN480_14990, AN480_06985, AN480_07280, AN480_20955, AN480_08410, AN480_17955, AN480_10725.

[Modules complete in this genome]
* UDP-GlcA/GalA biosynthesis, UDP-Glc => UDP-GlcA => UDP-GalA (M00999)
